Unassigned in Clostridium butyricum E4 str. BoNT E BL5262
Subsystem of AGORA 1.03 Clostridium butyricum E4 str. BoNT E BL5262, a genome-scale metabolic model of Clostridium butyricum E4 str. BoNT E BL5262. It holds 3 reactions and 2 genes.

- ATP + D-glycerate -> 3-Phospho-D-glycerate + ADP + H+ in the cytosol. ATP:(R)-Glycerate 3-Phosphotransferase Ec:2.7.1.31, encoded by g.2662.peg.1955.
- Isocitrate + NADP+ <-> oxalatosuccinate(3-) + H+ + NADPH in the cytosol. Isocitrate:NADP+ Oxidoreductase (Decarboxylating) Ec:1.1.1.42, encoded by g.2662.peg.2142.
- oxalatosuccinate(3-) + H+ -> 2-Oxoglutarate + CO2 in the cytosol. Oxalosuccinate:NADP+ Oxidoreductase (Decarboxylating) Ec:1.1.1.42, encoded by g.2662.peg.2142.

Genes: g.2662.peg.2142, g.2662.peg.1955